Lipoic acid metabolism - Escherichia coli K-12 W3110
KEGG pathway ecj00785
Organism: Escherichia coli K-12 W3110 (Prokaryotes > Bacteria > Enterobacteria > Escherichia)
The steps and any description are KEGG's general ones. This genome's genes are matched to them by orthology.
Class: Metabolism > Metabolism of cofactors and vitamins

## Pyruvate oxidation, pyruvate => acetyl-CoA (module M00307, complete in this genome)
Step 1: Pyruvate + Thiamin diphosphate => 2-(alpha-Hydroxyethyl)thiamine diphosphate. Pyruvate + Thiamin diphosphate <=> 2-(alpha-Hydroxyethyl)thiamine diphosphate + CO2 (R00014, EC 1.2.4.1). Catalysed by pyruvate dehydrogenase E1 component: aceE (JW0110).
Step 2: 2-(alpha-Hydroxyethyl)thiamine diphosphate + Enzyme N6-(lipoyl)lysine <=> [Dihydrolipoyllysine-residue acetyltransferase] S-acetyldihydrolipoyllysine + Thiamin diphosphate (R03270, EC 1.2.4.1). Catalysed by pyruvate dehydrogenase E1 component: aceE.
Step 3: [Dihydrolipoyllysine-residue acetyltransferase] S-acetyldihydrolipoyllysine => Acetyl-CoA + Enzyme N6-(dihydrolipoyl)lysine. Acetyl-CoA + Enzyme N6-(dihydrolipoyl)lysine <=> CoA + [Dihydrolipoyllysine-residue acetyltransferase] S-acetyldihydrolipoyllysine (R02569, EC 2.3.1.12). Catalysed by pyruvate dehydrogenase E2 component (dihydrolipoyllysine-residue acetyltransferase): aceF (JW0111).
  Alternative to steps 1-3: Pyruvate => Acetyl-CoA. Pyruvate + CoA + NAD+ <=> Acetyl-CoA + CO2 + NADH + H+ (R00209, EC 1.2.1.104). Catalysed by pyruvate dehydrogenase E1 component: aceE; dihydrolipoyl dehydrogenase: lpd (JW0112); pyruvate dehydrogenase E2 component (dihydrolipoyllysine-residue acetyltransferase): aceF. Alternatively: 2 Reduced ferredoxin + Acetyl-CoA + CO2 + 2 H+ <=> 2 Oxidized ferredoxin + Pyruvate + CoA (R01196, EC 1.2.7.1). Catalysed by pyruvate-ferredoxin/flavodoxin oxidoreductase: ydbK (JW1372). Alternatively: Pyruvate + CoA + Oxidized flavodoxin <=> Acetyl-CoA + CO2 + Reduced flavodoxin (R10866, EC 1.2.8.1). Catalysed by pyruvate-ferredoxin/flavodoxin oxidoreductase: ydbK.
Step 4: Enzyme N6-(dihydrolipoyl)lysine <=> Enzyme N6-(lipoyl)lysine. Enzyme N6-(dihydrolipoyl)lysine + NAD+ <=> Enzyme N6-(lipoyl)lysine + NADH + H+ (R07618, EC 1.8.1.4). Catalysed by dihydrolipoyl dehydrogenase: lpd.

## Lipoic acid biosynthesis, plants and bacteria, octanoyl-ACP => dihydrolipoyl-E2/H (module M00881, complete in this genome)
Step 1: Octanoyl-[acp] => [Lipoyl-carrier protein E2]-N6-octanoyl-L-lysine. Octanoyl-[acp] + Lipoyl-carrier protein E2 <=> [Lipoyl-carrier protein E2]-N6-octanoyl-L-lysine + Acyl-carrier protein (R12427, EC 2.3.1.181). Catalysed by lipoyl(octanoyl) transferase: lipB (JW5089).
Step 2: [Lipoyl-carrier protein E2]-N6-octanoyl-L-lysine => Enzyme N6-(dihydrolipoyl)lysine. [Lipoyl-carrier protein E2]-N6-octanoyl-L-lysine + [Fe-S] cluster scaffold protein carrying a [4Fe-4S]2+ cluster + 2 S-Adenosyl-L-methionine + 2 Reduced [2Fe-2S] ferredoxin + 8 H+ <=> Enzyme N6-(dihydrolipoyl)lysine + [Fe-S] cluster scaffold protein + 2 Hydrogen sulfide + 4 Fe2+ + 2 L-Methionine + 2 5'-Deoxyadenosine + 2 Oxidized [2Fe-2S] ferredoxin (R12423, EC 2.8.1.8). Catalysed by lipoyl synthase: lipA (JW0623).
Step 3: From the substrate of step 1: Octanoyl-[acp] => [Glycine cleavage system H]-N6-octanoyl-L-lysine. Octanoyl-[acp] + Glycine cleavage system H <=> [Glycine cleavage system H]-N6-octanoyl-L-lysine + Acyl-carrier protein (R12428, EC 2.3.1.181). Catalysed by lipoyl(octanoyl) transferase: lipB.
Step 4: [Glycine cleavage system H]-N6-octanoyl-L-lysine => Dihydrolipoylprotein. [Glycine cleavage system H]-N6-octanoyl-L-lysine + [Fe-S] cluster scaffold protein carrying a [4Fe-4S]2+ cluster + 2 S-Adenosyl-L-methionine + 2 Reduced [2Fe-2S] ferredoxin + 8 H+ <=> Dihydrolipoylprotein + [Fe-S] cluster scaffold protein + 2 Hydrogen sulfide + 4 Fe2+ + 2 L-Methionine + 2 5'-Deoxyadenosine + 2 Oxidized [2Fe-2S] ferredoxin (R12424, EC 2.8.1.8). Catalysed by lipoyl synthase: lipA.

## Glycine cleavage system (module M00621, complete in this genome)
Step 1: Glycine + Lipoylprotein <=> [Protein]-S8-aminomethyldihydrolipoyllysine + CO2 (R03425, EC 1.4.4.2). Catalysed by glycine cleavage system P protein (glycine dehydrogenase): gcvP (JW2871).
Step 2: [Protein]-S8-aminomethyldihydrolipoyllysine + Tetrahydrofolate <=> Dihydrolipoylprotein + 5,10-Methylenetetrahydrofolate + Ammonia (R04125, EC 2.1.2.10). Catalysed by glycine cleavage system T protein (aminomethyltransferase): gcvT (JW2873).
Step 3: Dihydrolipoylprotein <=> Lipoylprotein. Dihydrolipoylprotein + NAD+ <=> Lipoylprotein + NADH + H+ (R03815, EC 1.8.1.4). Catalysed by dihydrolipoyl dehydrogenase: lpd.
Step 4: From the substrate of step 2: Glycine + Tetrahydrofolate => Ammonia + 5,10-Methylenetetrahydrofolate. Glycine + Tetrahydrofolate + NAD+ <=> 5,10-Methylenetetrahydrofolate + Ammonia + CO2 + NADH + H+ (R01221, EC 1.4.1.27). Catalysed by glycine cleavage system P protein (glycine dehydrogenase): gcvP; dihydrolipoyl dehydrogenase: lpd; glycine cleavage system T protein (aminomethyltransferase): gcvT; glycine cleavage system H protein: gcvH (JW2872).

## Further reactions
  2-Oxoglutarate + Thiamin diphosphate => 3-Carboxy-1-hydroxypropyl-ThPP. 2-Oxoglutarate + Thiamin diphosphate <=> 3-Carboxy-1-hydroxypropyl-ThPP + CO2 (R00621, EC 1.2.4.2). Catalysed by 2-oxoglutarate dehydrogenase E1 component: sucA (JW0715).
  3-Carboxy-1-hydroxypropyl-ThPP + Enzyme N6-(lipoyl)lysine <=> [Dihydrolipoyllysine-residue succinyltransferase] S-succinyldihydrolipoyllysine + Thiamin diphosphate (R03316, EC 1.2.4.2). Catalysed by 2-oxoglutarate dehydrogenase E1 component: sucA.
  [Dihydrolipoyllysine-residue succinyltransferase] S-glutaryldihydrolipoyllysine => Enzyme N6-(dihydrolipoyl)lysine + Glutaryl-CoA. Glutaryl-CoA + Enzyme N6-(dihydrolipoyl)lysine <=> CoA + [Dihydrolipoyllysine-residue succinyltransferase] S-glutaryldihydrolipoyllysine (R02571, EC 2.3.1.61). Catalysed by 2-oxoglutarate dehydrogenase E2 component (dihydrolipoamide succinyltransferase): sucB (JW0716).
  [Dihydrolipoyllysine-residue succinyltransferase] S-succinyldihydrolipoyllysine => Succinyl-CoA + Enzyme N6-(dihydrolipoyl)lysine. Succinyl-CoA + Enzyme N6-(dihydrolipoyl)lysine <=> CoA + [Dihydrolipoyllysine-residue succinyltransferase] S-succinyldihydrolipoyllysine (R02570, EC 2.3.1.61). Catalysed by 2-oxoglutarate dehydrogenase E2 component (dihydrolipoamide succinyltransferase): sucB.
  (R)-Lipoate => Lipoyl-AMP. ATP + (R)-Lipoate <=> Diphosphate + Lipoyl-AMP (R07770, EC 6.3.1.20). Catalysed by lipoate---protein ligase: lplA (JW4349).
  Octanoic acid => [Lipoyl-carrier protein E2]-N6-octanoyl-L-lysine. ATP + Octanoic acid + Lipoyl-carrier protein E2 <=> [Lipoyl-carrier protein E2]-N6-octanoyl-L-lysine + AMP + Diphosphate (R12429, EC 6.3.1.20). Catalysed by lipoate---protein ligase: lplA.
  (R)-Lipoate => Lipoylprotein. ATP + (R)-Lipoate + Glycine cleavage system H <=> Lipoylprotein + AMP + Diphosphate (R12433, EC 6.3.1.20). Catalysed by lipoate---protein ligase: lplA.
  Dihydrolipoate => Dihydrolipoyl-AMP. ATP + Dihydrolipoate <=> Dihydrolipoyl-AMP + Diphosphate (R12434). Catalysed by lipoate---protein ligase: lplA.
  (R)-Lipoate => Enzyme N6-(lipoyl)lysine. ATP + (R)-Lipoate + Lipoyl-carrier protein E2 <=> Enzyme N6-(lipoyl)lysine + AMP + Diphosphate (R12449, EC 6.3.1.20). Catalysed by lipoate---protein ligase: lplA.

## Compounds on the reference map, across all species
CO2; Ammonia; Pyruvate; Acetyl-CoA; 2-Oxoglutarate; Glycine; Thiamin diphosphate; Succinyl-CoA; Tetrahydrofolate; 3-Methyl-2-oxobutanoic acid; 5,10-Methylenetetrahydrofolate; 4-Methyl-2-oxopentanoate; 2-Oxoadipate; Glutaryl-CoA; 2-Methylpropanoyl-CoA; (S)-3-Methyl-2-oxopentanoic acid; [Protein]-S8-aminomethyldihydrolipoyllysine; Octanoyl-CoA; Lipoylprotein; Dihydrolipoate; 3-Methylbutanoyl-CoA; Dihydrolipoylprotein; 2-(alpha-Hydroxyethyl)thiamine diphosphate; 3-Carboxy-1-hydroxypropyl-ThPP; Octanoyl-[acp]; [Dihydrolipoyllysine-residue succinyltransferase] S-glutaryldihydrolipoyllysine; Octanoic acid; Enzyme N6-(lipoyl)lysine; Enzyme N6-(dihydrolipoyl)lysine; 3-Methyl-1-hydroxybutyl-ThPP; [Dihydrolipoyllysine-residue (2-methylpropanoyl)transferase] S-(3-methylbutanoyl)dihydrolipoyllysine; 2-Methyl-1-hydroxypropyl-ThPP; [Dihydrolipoyllysine-residue (2-methylpropanoyl)transferase] S-(2-methylpropanoyl)dihydrolipoyllysine; 2-Methyl-1-hydroxybutyl-ThPP; [Dihydrolipoyllysine-residue (2-methylpropanoyl)transferase] S-(2-methylbutanoyl)dihydrolipoyllysine; (S)-2-Methylbutanoyl-CoA; Lipoyl-AMP; (R)-Lipoate; [Dihydrolipoyllysine-residue succinyltransferase] S-succinyldihydrolipoyllysine; [Dihydrolipoyllysine-residue acetyltransferase] S-acetyldihydrolipoyllysine; [Glycine cleavage system H]-N6-octanoyl-L-lysine; [Lipoyl-carrier protein E2]-N6-octanoyl-L-lysine; Dihydrolipoyl-AMP; 4-Carboxy-1-hydroxybutyryl-ThPP

## Modules complete in this genome
  Glycine cleavage system (M00621)
  Pyruvate oxidation, pyruvate => acetyl-CoA (M00307)
  Lipoic acid biosynthesis, plants and bacteria, octanoyl-ACP => dihydrolipoyl-E2/H (M00881)

## Related pathways
  Citrate cycle (TCA cycle); Fatty acid biosynthesis; Glycine, serine and threonine metabolism; Valine, leucine and isoleucine degradation; Lysine degradation; Pyruvate metabolism
